# Microbial metabolism in diverse environments - Azotobacter vinelandii CA6 (part 1 of 3)
KEGG pathway avd01120
Organism: Azotobacter vinelandii CA6 (Prokaryotes > Bacteria > other Gammaproteobacteria > Azotobacter)
Genes are placed on KEGG's reference pathway by orthology. The organism may not use every step.
Class: Pathway map

Catechol meta-cleavage, catechol => acetyl-CoA / 4-methylcatechol => propanoyl-CoA (module M00569, complete in this genome):
1. Catechol <=> 2-Hydroxymuconate semialdehyde. Catechol + Oxygen <=> 2-Hydroxymuconate semialdehyde (R00816, EC 1.13.11.2). Catalysed by catechol 2,3-dioxygenase: xylE (AvCA6_08720), dmpB (AvCA6_08800), lapB (AvCA6_30770).
2. 2-Hydroxymuconate semialdehyde <=> 2-Hydroxymuconate. 2-Hydroxymuconate semialdehyde + NAD+ + H2O <=> 2-Hydroxymuconate + NADH + H+ (R02762, EC 1.2.1.85). Catalysed by aminomuconate-semialdehyde/2-hydroxymuconate-6-semialdehyde dehydrogenase: xylG (AvCA6_08730), lapC (AvCA6_30620).
3. 2-Hydroxymuconate <=> gamma-Oxalocrotonate (R03966, EC 5.3.2.6). Catalysed by 4-oxalocrotonate tautomerase: xylH (AvCA6_08690), dmpI (AvCA6_08790), lapI (AvCA6_30590), AvCA6_45080.
4. gamma-Oxalocrotonate <=> 2-Hydroxy-2,4-pentadienoate. gamma-Oxalocrotonate <=> 2-Hydroxy-2,4-pentadienoate + CO2 (R02602, EC 4.1.1.77). Catalysed by 2-oxo-3-hexenedioate decarboxylase: xylI (AvCA6_08680), lapH (AvCA6_30600).
5. 2-Hydroxy-2,4-pentadienoate <=> 4-Hydroxy-2-oxopentanoate. 2-Hydroxy-2,4-pentadienoate + H2O <=> 4-Hydroxy-2-oxopentanoate (R02601, EC 4.2.1.80). Catalysed by 2-keto-4-pentenoate hydratase: mhpD (AvCA6_15110), AvCA6_42150; 2-oxopent-4-enoate/cis-2-oxohex-4-enoate hydratase: xylJ (AvCA6_08670), lapE (AvCA6_30610).
6. 4-Hydroxy-2-oxopentanoate <=> Pyruvate + Acetaldehyde. Acetaldehyde + Pyruvate <=> 4-Hydroxy-2-oxopentanoate (R00750, EC 4.1.3.39). Catalysed by 4-hydroxy 2-oxovalerate aldolase: xylK (AvCA6_08740), mphE (AvCA6_15130), AvCA6_42120; 4-hydroxy-2-oxovalerate/4-hydroxy-2-oxohexanoate aldolase: lapG (AvCA6_30570).
7. Acetaldehyde <=> Acetyl-CoA. Acetaldehyde + CoA + NAD+ <=> Acetyl-CoA + NADH + H+ (R00228, EC 1.2.1.10). Catalysed by acetaldehyde dehydrogenase: xylQ (AvCA6_08700), mhpF (AvCA6_15120), AvCA6_42130; acetaldehyde/propanal dehydrogenase: lapF (AvCA6_30580).
8. New starting compound: 4-Methylcatechol <=> 2-Hydroxy-5-methyl-cis,cis-muconic semialdehyde. 4-Methylcatechol + Oxygen <=> 2-Hydroxy-5-methyl-cis,cis-muconic semialdehyde (R05295, EC 1.13.11.2). Catalysed by catechol 2,3-dioxygenase: xylE, dmpB, lapB.
9. 2-Hydroxy-5-methyl-cis,cis-muconic semialdehyde <=> 2-Hydroxy-5-methyl-cis,cis-muconate. 2-Hydroxy-5-methyl-cis,cis-muconic semialdehyde + NAD+ + H2O <=> 2-Hydroxy-5-methyl-cis,cis-muconate + NADH + H+ (R05353, EC 1.2.1.85). Catalysed by aminomuconate-semialdehyde/2-hydroxymuconate-6-semialdehyde dehydrogenase: xylG, lapC.
10. 2-Hydroxy-5-methyl-cis,cis-muconate <=> 2-Oxo-5-methyl-cis-muconate (R05389, EC 5.3.2.6). Catalysed by 4-oxalocrotonate tautomerase: xylH, dmpI, lapI, AvCA6_45080.
11. 2-Oxo-5-methyl-cis-muconate <=> 2-Hydroxy-cis-hex-2,4-dienoate. 2-Oxo-5-methyl-cis-muconate <=> 2-Hydroxy-cis-hex-2,4-dienoate + CO2 (R05374, EC 4.1.1.77). Catalysed by 2-oxo-3-hexenedioate decarboxylase: xylI, lapH.
12. 2-Hydroxy-cis-hex-2,4-dienoate <=> 4-Hydroxy-2-oxohexanoic acid. 2-Hydroxy-cis-hex-2,4-dienoate + H2O <=> 4-Hydroxy-2-oxohexanoic acid (R05864, EC 4.2.1.132). Catalysed by 2-oxopent-4-enoate/cis-2-oxohex-4-enoate hydratase: xylJ, lapE.
13. 4-Hydroxy-2-oxohexanoic acid <=> Pyruvate + Propanal. Propanal + Pyruvate <=> 4-Hydroxy-2-oxohexanoic acid (R05298, EC 4.1.3.43). Catalysed by 4-hydroxy-2-oxovalerate/4-hydroxy-2-oxohexanoate aldolase: lapG.
14. Propanal <=> Propanoyl-CoA. Propanal + NAD+ + CoA <=> Propanoyl-CoA + NADH + H+ (R09097, EC 1.2.1.87). Catalysed by acetaldehyde/propanal dehydrogenase: lapF.

Benzoate degradation, benzoate => catechol / methylbenzoate => methylcatechol (module M00551, complete in this genome):
1. Benzoate <=> (1R,6S)-1,6-Dihydroxycyclohexa-2,4-diene-1-carboxylate. Benzoate + NADH + H+ + Oxygen <=> (1R,6S)-1,6-Dihydroxycyclohexa-2,4-diene-1-carboxylate + NAD+ (R05621, EC 1.14.12.10). Catalysed by benzoate/toluate 1,2-dioxygenase subunit alpha: benA (AvCA6_08590); benzoate/toluate 1,2-dioxygenase subunit beta: benB (AvCA6_08600); benzoate/toluate 1,2-dioxygenase reductase component: benC (AvCA6_08610).
2. (1R,6S)-1,6-Dihydroxycyclohexa-2,4-diene-1-carboxylate <=> Catechol. (1R,6S)-1,6-Dihydroxycyclohexa-2,4-diene-1-carboxylate + NAD+ <=> Catechol + NADH + CO2 + H+ (R00813, EC 1.3.1.25). Catalysed by dihydroxycyclohexadiene carboxylate dehydrogenase: benD (AvCA6_08620).
3. New starting compound: Toluate <=> cis-1,2-Dihydroxy-4-methylcyclohexa-3,5-diene-1-carboxylate. Toluate + Oxygen + NADH + H+ <=> cis-1,2-Dihydroxy-4-methylcyclohexa-3,5-diene-1-carboxylate + NAD+ (R05290, EC 1.14.12.-). Catalysed by benzoate/toluate 1,2-dioxygenase subunit alpha: benA; benzoate/toluate 1,2-dioxygenase subunit beta: benB; benzoate/toluate 1,2-dioxygenase reductase component: benC.
4. cis-1,2-Dihydroxy-4-methylcyclohexa-3,5-diene-1-carboxylate <=> 4-Methylcatechol. cis-1,2-Dihydroxy-4-methylcyclohexa-3,5-diene-1-carboxylate + NAD+ <=> 4-Methylcatechol + CO2 + NADH + H+ (R05292, EC 1.3.1.67). Catalysed by dihydroxycyclohexadiene carboxylate dehydrogenase: benD.
5. New starting compound: o-Toluate <=> 1,2-Dihydroxy-6-methylcyclohexa-3,5-dienecarboxylate. o-Toluate + Oxygen + NADH + H+ <=> 1,2-Dihydroxy-6-methylcyclohexa-3,5-dienecarboxylate + NAD+ (R05428, EC 1.14.12.-). Catalysed by benzoate/toluate 1,2-dioxygenase subunit alpha: benA; benzoate/toluate 1,2-dioxygenase subunit beta: benB; benzoate/toluate 1,2-dioxygenase reductase component: benC.
6. 1,2-Dihydroxy-6-methylcyclohexa-3,5-dienecarboxylate <=> 2,3-Dihydroxytoluene. 1,2-Dihydroxy-6-methylcyclohexa-3,5-dienecarboxylate + NAD+ <=> 2,3-Dihydroxytoluene + NADH + CO2 + H+ (R05314, EC 1.3.1.68). Catalysed by dihydroxycyclohexadiene carboxylate dehydrogenase: benD.
7. New starting compound: m-Methylbenzoate <=> 1,6-Dihydroxy-5-methylcyclohexa-2,4-dienecarboxylate. m-Methylbenzoate + NADH + Oxygen + H+ <=> 1,6-Dihydroxy-5-methylcyclohexa-2,4-dienecarboxylate + NAD+ (R05665, EC 1.14.12.-). Catalysed by benzoate/toluate 1,2-dioxygenase subunit alpha: benA; benzoate/toluate 1,2-dioxygenase subunit beta: benB; benzoate/toluate 1,2-dioxygenase reductase component: benC.
8. 1,6-Dihydroxy-5-methylcyclohexa-2,4-dienecarboxylate <=> 2,3-Dihydroxytoluene. 1,6-Dihydroxy-5-methylcyclohexa-2,4-dienecarboxylate + NAD+ <=> 2,3-Dihydroxytoluene + CO2 + NADH + H+ (R05309, EC 1.3.1.-). Catalysed by dihydroxycyclohexadiene carboxylate dehydrogenase: benD.

Methylcitrate cycle (module M00982, complete in this genome):
1. Oxaloacetate + Propanoyl-CoA <=> 2-Methylcitrate. 2-Methylcitrate + CoA <=> Propanoyl-CoA + Oxaloacetate + H2O (R00931, EC 2.3.3.5). Catalysed by 2-methylcitrate synthase: prpC (AvCA6_23220).
2. 2-Methylcitrate <=> 2-Methyl-trans-aconitate. 2-Methylcitrate <=> 2-Methyl-trans-aconitate + H2O (R11263, EC 4.2.1.117). Catalysed by 2-methylcitrate dehydratase (2-methyl-trans-aconitate forming): acnD (AvCA6_23230).
3. 2-Methyl-trans-aconitate <=> (Z)-But-2-ene-1,2,3-tricarboxylate (R11264, EC 5.3.3.-). Catalysed by 2-methylaconitate isomerase: prpF (AvCA6_23250).
4. (Z)-But-2-ene-1,2,3-tricarboxylate <=> (2S,3R)-3-Hydroxybutane-1,2,3-tricarboxylate. (2S,3R)-3-Hydroxybutane-1,2,3-tricarboxylate <=> (Z)-But-2-ene-1,2,3-tricarboxylate + H2O (R04425, EC 4.2.1.99). Catalysed by aconitate hydratase 2 / 2-methylisocitrate dehydratase: acnB (AvCA6_23470); aconitate hydratase A / 2-methylisocitrate dehydratase: acnA (AvCA6_20040).
5. (2S,3R)-3-Hydroxybutane-1,2,3-tricarboxylate <=> Succinate. (2S,3R)-3-Hydroxybutane-1,2,3-tricarboxylate <=> Pyruvate + Succinate (R00409, EC 4.1.3.30). Catalysed by isocitrate/methylisocitrate lyase: AvCA6_28420; methylisocitrate lyase: prpB (AvCA6_23210).
6. Succinate <=> Fumarate. Quinone + Succinate <=> Hydroquinone + Fumarate (R02164, EC 1.3.5.1). Catalysed by succinate dehydrogenase flavoprotein subunit: sdhA (AvCA6_29790); succinate dehydrogenase iron-sulfur subunit: sdhB (AvCA6_29780); succinate dehydrogenase cytochrome b subunit: sdhC (AvCA6_29810); succinate dehydrogenase membrane anchor subunit: sdhD (AvCA6_29800).
7. Fumarate <=> (S)-Malate. (S)-Malate <=> Fumarate + H2O (R01082, EC 4.2.1.2). Catalysed by fumarate hydratase, class I: fumB (AvCA6_38440); fumarate hydratase, class II: fumC (AvCA6_27180), fumC2 (AvCA6_34880).
8. (S)-Malate <=> Oxaloacetate. (S)-Malate + Quinone <=> Oxaloacetate + Hydroquinone (R00361, EC 1.1.5.4). Catalysed by malate dehydrogenase (quinone): mqo (AvCA6_04080), mqo2 (AvCA6_41330).

Pentose phosphate pathway, non-oxidative phase, fructose-6P => ribose-5P (module M00007, complete in this genome):
1. D-Fructose 6-phosphate + D-Glyceraldehyde 3-phosphate <=> D-Erythrose 4-phosphate + D-Xylulose 5-phosphate (R01067, EC 2.2.1.1). Catalysed by transketolase: tktA-3 (AvCA6_05570), tktA-1 (AvCA6_22150), tktA-2 (AvCA6_27330).
2. D-Erythrose 4-phosphate + D-Fructose 6-phosphate <=> Sedoheptulose 7-phosphate + D-Glyceraldehyde 3-phosphate. Sedoheptulose 7-phosphate + D-Glyceraldehyde 3-phosphate <=> D-Erythrose 4-phosphate + D-Fructose 6-phosphate (R08575, EC 2.2.1.2). Catalysed by transaldolase: talB-1 (AvCA6_22140), talB-2 (AvCA6_27340), talB-3 (AvCA6_32700).
3. Sedoheptulose 7-phosphate + D-Glyceraldehyde 3-phosphate <=> D-Ribose 5-phosphate + D-Xylulose 5-phosphate (R01641, EC 2.2.1.1). Catalysed by transketolase: tktA-3, tktA-1, tktA-2.
4. D-Xylulose 5-phosphate <=> D-Ribulose 5-phosphate. D-Ribulose 5-phosphate <=> D-Xylulose 5-phosphate (R01529, EC 5.1.3.1). Catalysed by ribulose-phosphate 3-epimerase: rpe (AvCA6_46660).
5. D-Ribulose 5-phosphate <=> D-Ribose 5-phosphate. D-Ribose 5-phosphate <=> D-Ribulose 5-phosphate (R01056, EC 5.3.1.6). Catalysed by ribose 5-phosphate isomerase A: rpiA-1 (AvCA6_22160), rpiA-2 (AvCA6_48280); ribose 5-phosphate isomerase B: rpiB (AvCA6_22120).

Entner-Doudoroff pathway, glucose-6P => glyceraldehyde-3P + pyruvate (module M00008, complete in this genome):
1. beta-D-Glucose 6-phosphate <=> D-Glucono-1,5-lactone 6-phosphate. beta-D-Glucose 6-phosphate + NADP+ <=> D-Glucono-1,5-lactone 6-phosphate + NADPH + H+ (R02736, EC 1.1.1.363, 1.1.1.49). Catalysed by glucose-6-phosphate 1-dehydrogenase: zwf-4 (AvCA6_02020), zwf-3 (AvCA6_16620), zwf-2 (AvCA6_17630), zwf-1 (AvCA6_27260).
2. D-Glucono-1,5-lactone 6-phosphate <=> 6-Phospho-D-gluconate. D-Glucono-1,5-lactone 6-phosphate + H2O <=> 6-Phospho-D-gluconate (R02035, EC 3.1.1.31). Catalysed by 6-phosphogluconolactonase: pgl-1 (AvCA6_15710), pgl-2 (AvCA6_17640); 6-phosphogluconolactonase: ybhE (AvCA6_27450).
3. 6-Phospho-D-gluconate <=> 2-Dehydro-3-deoxy-6-phospho-D-gluconate. 6-Phospho-D-gluconate <=> 2-Dehydro-3-deoxy-6-phospho-D-gluconate + H2O (R02036, EC 4.2.1.12). Catalysed by phosphogluconate dehydratase: edd-1 (AvCA6_15680), edd-2 (AvCA6_27280).
4. 2-Dehydro-3-deoxy-6-phospho-D-gluconate <=> D-Glyceraldehyde 3-phosphate + Pyruvate (R05605, EC 4.1.2.14). Catalysed by 2-dehydro-3-deoxyphosphogluconate aldolase / (4S)-4-hydroxy-2-oxoglutarate aldolase: eda-2 (AvCA6_15720), eda-1 (AvCA6_27250), AvCA6_34340.

Assimilatory sulfate reduction, sulfate => H2S (module M00176, complete in this genome):
1. Sulfate <=> Adenylyl sulfate. ATP + Sulfate <=> Diphosphate + Adenylyl sulfate (R00529, EC 2.7.7.4). Catalysed by bifunctional enzyme CysN/CysC: cysN (AvCA6_12980); sulfate adenylyltransferase subunit 2: cysD (AvCA6_12970).
2. Adenylyl sulfate <=> 3'-Phosphoadenylyl sulfate. ATP + Adenylyl sulfate <=> ADP + 3'-Phosphoadenylyl sulfate (R00509, EC 2.7.1.25). Catalysed by adenylylsulfate kinase: cysC2 (AvCA6_00500), cysC1 (AvCA6_16180), AvCA6_24694; bifunctional enzyme CysN/CysC: cysN.
3. 3'-Phosphoadenylyl sulfate <=> Sulfite. Thioredoxin + 3'-Phosphoadenylyl sulfate <=> Thioredoxin disulfide + Sulfite + Adenosine 3',5'-bisphosphate (R02021, EC 1.8.4.8). Catalysed by phosphoadenosine phosphosulfate reductase: cysH (AvCA6_23150).
4. Sulfite <=> Hydrogen sulfide. Hydrogen sulfide + 3 NADP+ + 3 H2O <=> Sulfite + 3 NADPH + 3 H+ (R00858, EC 1.8.1.2). Catalysed by sulfite reductase (NADPH) flavoprotein alpha-component: AvCA6_12370, AvCA6_12440; sulfite reductase (NADPH) hemoprotein beta-component: cysI (AvCA6_27520).

Assimilatory nitrate reduction, nitrate => ammonia (module M00531, complete in this genome):
1. Nitrate <=> Nitrite. Nitrite + Acceptor + H2O <=> Nitrate + Reduced acceptor (R00798, EC 1.7.99.-). Catalysed by assimilatory nitrate reductase catalytic subunit: nasB (AvCA6_23350).
2. Nitrite <=> Ammonia. Ammonia + 3 NAD+ + 2 H2O <=> Nitrite + 3 NADH + 3 H+ (R00787, EC 1.7.1.4). Catalysed by nitrite reductase [NAD(P)H] small subunit: AvCA6_23360; nitrite reductase [NAD(P)H] large subunit: nasA (AvCA6_23370). Alternatively: Ammonia + 3 NADP+ + 2 H2O <=> Nitrite + 3 NADPH + 3 H+ (R00789, EC 1.7.1.4). Catalysed by nitrite reductase [NAD(P)H] small subunit: AvCA6_23360; nitrite reductase [NAD(P)H] large subunit: nasA.

Benzene degradation, benzene => catechol (module M00548, complete in this genome):
1. Benzene <=> Phenol. Benzene + Oxygen + NADH + H+ <=> Phenol + NAD+ + H2O (R10042, EC 1.14.13.244). Catalysed by phenol/toluene 2-monooxygenase (NADH) P3/A3: dmpN (AvCA6_08830), lapN (AvCA6_30730); phenol/toluene 2-monooxygenase (NADH) P1/A1: dpmL (AvCA6_08850), lapL (AvCA6_30750); phenol/toluene 2-monooxygenase (NADH) P2/A2: dmpM (AvCA6_08840), lapM (AvCA6_30740); phenol/toluene 2-monooxygenase (NADH) P4/A4: dmpO (AvCA6_08820), lapO (AvCA6_30720); phenol/toluene 2-monooxygenase (NADH) P5/A5: dmpP (AvCA6_08810), lapP (AvCA6_30710); phenol/toluene 2-monooxygenase (NADH) P0/A0: dmpK (AvCA6_08860), lapK (AvCA6_30760).
2. Phenol <=> Catechol. Phenol + Oxygen + NADH + H+ <=> Catechol + NAD+ + H2O (R10043, EC 1.14.13.244). Catalysed by phenol/toluene 2-monooxygenase (NADH) P3/A3: dmpN, lapN; phenol/toluene 2-monooxygenase (NADH) P1/A1: dpmL, lapL; phenol/toluene 2-monooxygenase (NADH) P2/A2: dmpM, lapM; phenol/toluene 2-monooxygenase (NADH) P4/A4: dmpO, lapO; phenol/toluene 2-monooxygenase (NADH) P5/A5: dmpP, lapP; phenol/toluene 2-monooxygenase (NADH) P0/A0: dmpK, lapK.

Phosphate acetyltransferase-acetate kinase pathway, acetyl-CoA => acetate (module M00579, complete in this genome):
1. Acetyl-CoA <=> Acetyl phosphate. Acetyl-CoA + Orthophosphate <=> CoA + Acetyl phosphate (R00230, EC 2.3.1.8). Catalysed by phosphate acetyltransferase: pta-3 (AvCA6_44020); phosphate acetyltransferase: pta-1 (AvCA6_34550), pta-2 (AvCA6_41130).
2. Acetyl phosphate <=> Acetate. ATP + Acetate <=> ADP + Acetyl phosphate (R00315, EC 2.7.2.1). Catalysed by acetate kinase: ackA-1 (AvCA6_34560), ackA-2 (AvCA6_41120), ackA-3 (AvCA6_44030).

CAM (Crassulacean acid metabolism), light (module M00169, complete in this genome):
1. (S)-Malate <=> Pyruvate + CO2. (S)-Malate + NADP+ <=> Pyruvate + CO2 + NADPH + H+ (R00216, EC 1.1.1.40). Catalysed by malate dehydrogenase (oxaloacetate-decarboxylating)(NADP+): maeB2 (AvCA6_43250), maeB (AvCA6_45330).
2. Pyruvate <=> Phosphoenolpyruvate. ATP + Pyruvate + Orthophosphate <=> AMP + Phosphoenolpyruvate + Diphosphate (R00206, EC 2.7.9.1). Catalysed by pyruvate, orthophosphate dikinase: ppdK (AvCA6_17850).

Reductive pentose phosphate cycle (Calvin cycle) (module M00165, partly present):
1. CO2 + D-Ribulose 1,5-bisphosphate <=> 3-Phospho-D-glycerate. Reaction R00024. No gene is listed for this step.
2. 3-Phospho-D-glycerate <=> 3-Phospho-D-glyceroyl phosphate. ATP + 3-Phospho-D-glycerate <=> ADP + 3-Phospho-D-glyceroyl phosphate (R01512, EC 2.7.2.3). Catalysed by phosphoglycerate kinase: pgk (AvCA6_05590).
3. 3-Phospho-D-glyceroyl phosphate <=> D-Glyceraldehyde 3-phosphate. D-Glyceraldehyde 3-phosphate + Orthophosphate + NAD+ <=> 3-Phospho-D-glyceroyl phosphate + NADH + H+ (R01061, EC 1.2.1.12). Catalysed by glyceraldehyde 3-phosphate dehydrogenase (phosphorylating): gapB (AvCA6_14580).
4. D-Glyceraldehyde 3-phosphate <=> Glycerone phosphate (R01015, EC 5.3.1.1). Catalysed by triosephosphate isomerase (TIM): tpiA-2 (AvCA6_45770), tpiA-3 (AvCA6_49910), tpiA-1 (AvCA6_49960).
5. D-Glyceraldehyde 3-phosphate + Glycerone phosphate <=> D-Fructose 1,6-bisphosphate. D-Fructose 1,6-bisphosphate <=> Glycerone phosphate + D-Glyceraldehyde 3-phosphate (R01068, EC 4.1.2.13). Catalysed by fructose-bisphosphate aldolase, class II: fba (AvCA6_05600).
6. D-Fructose 1,6-bisphosphate <=> D-Fructose 6-phosphate. D-Fructose 1,6-bisphosphate + H2O <=> D-Fructose 6-phosphate + Orthophosphate (R00762, EC 3.1.3.11). Catalysed by fructose-1,6-bisphosphatase I: fbp (AvCA6_45640).
7. D-Fructose 6-phosphate + D-Glyceraldehyde 3-phosphate <=> D-Erythrose 4-phosphate + D-Xylulose 5-phosphate. Reaction R01067 (tktA-3, tktA-1, tktA-2), as in step 1 of module M00007.
8. D-Erythrose 4-phosphate + Glycerone phosphate <=> Sedoheptulose 1,7-bisphosphate. Sedoheptulose 1,7-bisphosphate <=> Glycerone phosphate + D-Erythrose 4-phosphate (R01829, EC 4.1.2.13). Catalysed by fructose-bisphosphate aldolase, class II: fba.
9. From the product of step 7: D-Erythrose 4-phosphate + D-Fructose 6-phosphate <=> Sedoheptulose 7-phosphate + D-Glyceraldehyde 3-phosphate. Reaction R08575 (talB-1, talB-2, talB-3), as in step 2 of module M00007.
10. From the product of step 8: Sedoheptulose 1,7-bisphosphate <=> Sedoheptulose 7-phosphate. Reaction R01845. No gene is listed for this step.
11. Sedoheptulose 7-phosphate + D-Glyceraldehyde 3-phosphate <=> D-Ribose 5-phosphate + D-Xylulose 5-phosphate. Reaction R01641 (tktA-3, tktA-1, tktA-2), as in step 3 of module M00007.
12. D-Ribose 5-phosphate <=> D-Ribulose 5-phosphate. Reaction R01056 (rpiA-1, rpiA-2, rpiB), as in step 5 of module M00007.
13. From the product of step 11: D-Xylulose 5-phosphate <=> D-Ribulose 5-phosphate. Reaction R01529 (rpe), as in step 4 of module M00007.
14. D-Ribulose 5-phosphate <=> D-Ribulose 1,5-bisphosphate. Reaction R01523. No gene is listed for this step.

Pentose phosphate pathway (Pentose phosphate cycle) (module M00004, partly present):
1. beta-D-Glucose 6-phosphate <=> D-Glucono-1,5-lactone 6-phosphate. Reaction R02736 (zwf-4, zwf-3, zwf-2, zwf-1), as in step 1 of module M00008. Alternatively: beta-D-Glucose 6-phosphate + NAD+ <=> D-Glucono-1,5-lactone 6-phosphate + NADH + H+ (R10907, EC 1.1.1.363). Catalysed by glucose-6-phosphate 1-dehydrogenase: zwf-4, zwf-3, zwf-2, zwf-1.
2. D-Glucono-1,5-lactone 6-phosphate <=> 6-Phospho-D-gluconate. Reaction R02035 (pgl-1, pgl-2, ybhE), as in step 2 of module M00008.
3. 6-Phospho-D-gluconate <=> D-Ribulose 5-phosphate. Reaction R01528 or R10221. No gene is listed for this step.
4. D-Ribulose 5-phosphate <=> D-Xylulose 5-phosphate. Reaction R01529 (rpe), as in step 4 of module M00007.
5. From the product of step 3: D-Ribulose 5-phosphate <=> D-Ribose 5-phosphate. Reaction R01056 (rpiA-1, rpiA-2, rpiB), as in step 5 of module M00007.
6. D-Ribose 5-phosphate + D-Xylulose 5-phosphate <=> Sedoheptulose 7-phosphate + D-Glyceraldehyde 3-phosphate. Reaction R01641 (tktA-3, tktA-1, tktA-2), as in step 3 of module M00007.
7. Sedoheptulose 7-phosphate + D-Glyceraldehyde 3-phosphate <=> D-Erythrose 4-phosphate + D-Fructose 6-phosphate. Reaction R08575 (talB-1, talB-2, talB-3), as in step 2 of module M00007.
8. D-Erythrose 4-phosphate + D-Xylulose 5-phosphate <=> D-Fructose 6-phosphate + D-Glyceraldehyde 3-phosphate. Reaction R01067 (tktA-3, tktA-1, tktA-2), as in step 1 of module M00007.
9. D-Fructose 6-phosphate <=> alpha-D-Glucose 6-phosphate. alpha-D-Glucose 6-phosphate <=> D-Fructose 6-phosphate (R13199, EC 5.3.1.9). Catalysed by glucose-6-phosphate isomerase: pgi (AvCA6_16630), pgi2 (AvCA6_17650), pgi3 (AvCA6_42740).
10. alpha-D-Glucose 6-phosphate <=> beta-D-Glucose 6-phosphate (R02739, EC 5.1.3.15, 5.3.1.9). Catalysed by glucose-6-phosphate 1-epimerase: AvCA6_48620; glucose-6-phosphate isomerase: pgi, pgi2, pgi3.

Reductive citrate cycle (Arnon-Buchanan cycle) (module M00173, partly present):
1. Acetyl-CoA <=> Pyruvate. Reaction R01196 or R10866. No gene is listed for this step.
2. Pyruvate <=> Phosphoenolpyruvate. ATP + Pyruvate + H2O <=> AMP + Phosphoenolpyruvate + Orthophosphate (R00199, EC 2.7.9.2). Catalysed by pyruvate, water dikinase: ppsA (AvCA6_23280). Alternatively: Reaction R00206 (ppdK), as in step 2 of module M00169.
3. Phosphoenolpyruvate <=> Oxaloacetate. Orthophosphate + Oxaloacetate <=> H2O + Phosphoenolpyruvate + CO2 (R00345, EC 4.1.1.31). Catalysed by phosphoenolpyruvate carboxylase: ppc (AvCA6_39300).
* Alternative to steps 2-3: Pyruvate <=> Oxaloacetate. ATP + Pyruvate + HCO3- <=> ADP + Orthophosphate + Oxaloacetate (R00344, EC 6.4.1.1). Catalysed by pyruvate carboxylase subunit A: pycA (AvCA6_02050); pyruvate carboxylase subunit B: pycB (AvCA6_02060).
4. Oxaloacetate <=> (S)-Malate. Reaction R00342. No gene is listed for this step.
5. (S)-Malate <=> Fumarate. Reaction R01082 (fumB, fumC, fumC2), as in step 7 of module M00982.
6. Fumarate <=> Succinate. Reaction R02164 (sdhA, sdhB, sdhC, sdhD), as in step 6 of module M00982.
7. Succinate <=> Succinyl-CoA. ATP + Succinate + CoA <=> ADP + Orthophosphate + Succinyl-CoA (R00405, EC 6.2.1.5). Catalysed by succinyl-CoA synthetase alpha subunit: sucC (AvCA6_29730); succinyl-CoA synthetase beta subunit: AvCA6_29740.
8. Succinyl-CoA <=> 2-Oxoglutarate. Reaction R01197. No gene is listed for this step.
9. 2-Oxoglutarate <=> Isocitrate. Isocitrate + NADP+ <=> 2-Oxoglutarate + CO2 + NADPH + H+ (R00267, EC 1.1.1.42). Catalysed by isocitrate dehydrogenase: icd (AvCA6_28310).
10. Isocitrate <=> cis-Aconitate. Isocitrate <=> cis-Aconitate + H2O (R01900, EC 4.2.1.3). Catalysed by aconitate hydratase: acnA; aconitate hydratase 2 / 2-methylisocitrate dehydratase: acnB.
11. cis-Aconitate <=> Citrate. Citrate <=> cis-Aconitate + H2O (R01325, EC 4.2.1.3). Catalysed by aconitate hydratase: acnA; aconitate hydratase 2 / 2-methylisocitrate dehydratase: acnB.
12. Citrate <=> (3S)-Citryl-CoA. Reaction R01322. No gene is listed for this step.
13. (3S)-Citryl-CoA <=> Oxaloacetate + Acetyl-CoA. Reaction R00354. No gene is listed for this step.

Lysine degradation, bacteria, L-lysine => glutarate => succinate/acetyl-CoA (module M00957, partly present):
1. L-Lysine <=> 5-Aminopentanamide. Reaction R00449. No gene is listed for this step.
2. 5-Aminopentanamide <=> 5-Aminopentanoate. Reaction R02273. No gene is listed for this step.
3. 5-Aminopentanoate <=> 5-Oxopentanoate. 5-Aminopentanoate + 2-Oxoglutarate <=> 5-Oxopentanoate + L-Glutamate (R02274, EC 2.6.1.48). Catalysed by 5-aminovalerate/4-aminobutyrate aminotransferase: gabT (AvCA6_46670).
4. 5-Oxopentanoate <=> Glutarate. 5-Oxopentanoate + NAD+ + H2O <=> Glutarate + NADH + H+ (R02401, EC 1.2.1.20). Catalysed by succinate-semialdehyde dehydrogenase / glutarate-semialdehyde dehydrogenase: AvCA6_32220, gabD (AvCA6_49080).
5. Glutarate + 2-Oxoglutarate <=> (S)-2-Hydroxyglutarate + Succinate. Reaction R12216. No gene is listed for this step.
6. (S)-2-Hydroxyglutarate <=> 2-Oxoglutarate. (S)-2-Hydroxyglutarate + Quinone <=> 2-Oxoglutarate + Hydroquinone (R12217, EC 1.1.5.13). Catalysed by (S)-2-hydroxyglutarate dehydrogenase: AvCA6_26830.
7. From the product of step 4: Glutarate <=> Glutaryl-CoA. Glutarate + Succinyl-CoA <=> Glutaryl-CoA + Succinate (R13035, EC 2.8.3.-). Catalysed by glutaryl-CoA transferase: AvCA6_24920.
8. Glutaryl-CoA <=> Crotonoyl-CoA. Glutaryl-CoA + Electron-transferring flavoprotein <=> Crotonoyl-CoA + Reduced electron-transferring flavoprotein + CO2 (R02488, EC 1.3.8.6). Catalysed by glutaryl-CoA dehydrogenase: AvCA6_24930.
9. Crotonoyl-CoA <=> (S)-3-Hydroxybutanoyl-CoA. (S)-3-Hydroxybutanoyl-CoA <=> Crotonoyl-CoA + H2O (R03026, EC 4.2.1.17). Catalysed by enoyl-CoA hydratase: AvCA6_10710; 3-hydroxyacyl-CoA dehydrogenase / enoyl-CoA hydratase / 3-hydroxybutyryl-CoA epimerase / enoyl-CoA isomerase: fadB (AvCA6_14440), fadB2 (AvCA6_16390).
10. (S)-3-Hydroxybutanoyl-CoA <=> Acetoacetyl-CoA. (S)-3-Hydroxybutanoyl-CoA + NAD+ <=> Acetoacetyl-CoA + NADH + H+ (R01975, EC 1.1.1.35). Catalysed by 3-hydroxyacyl-CoA dehydrogenase / enoyl-CoA hydratase / 3-hydroxybutyryl-CoA epimerase / enoyl-CoA isomerase: fadB, fadB2; 3-hydroxyacyl-CoA dehydrogenase: AvCA6_17350.
11. Acetoacetyl-CoA <=> Acetyl-CoA. 2 Acetyl-CoA <=> CoA + Acetoacetyl-CoA (R00238, EC 2.3.1.16, 2.3.1.9). Catalysed by acetyl-CoA C-acetyltransferase: AvCA6_07370, aat1 (AvCA6_14260), AvCA6_16380, AvCA6_17360, AvCA6_22240, phbA (AvCA6_23640), bktA (AvCA6_51590); acetyl-CoA acyltransferase: fadA (AvCA6_14450).

Trans-cinnamate degradation, trans-cinnamate => acetyl-CoA (module M00545, partly present):
1. trans-Cinnamate <=> cis-3-(3-Carboxyethenyl)-3,5-cyclohexadiene-1,2-diol. Reaction R06783. No gene is listed for this step.
2. cis-3-(3-Carboxyethenyl)-3,5-cyclohexadiene-1,2-diol <=> trans-2,3-Dihydroxycinnamate. Reaction R06785. No gene is listed for this step.
3. From the substrate of step 1: trans-Cinnamate => trans-3-Hydroxycinnamate. Reaction R06781. No gene is listed for this step.
4. trans-3-Hydroxycinnamate <=> trans-2,3-Dihydroxycinnamate. Reaction R06787. No gene is listed for this step.
5. trans-2,3-Dihydroxycinnamate <=> 2-Hydroxy-6-ketononatrienedioate. trans-2,3-Dihydroxycinnamate + Oxygen <=> 2-Hydroxy-6-ketononatrienedioate (R06788, EC 1.13.11.16). Catalysed by 2,3-dihydroxyphenylpropionate 1,2-dioxygenase: mhpB (AvCA6_15050).
6. 2-Hydroxy-6-ketononatrienedioate <=> 2-Hydroxy-2,4-pentadienoate. 2-Hydroxy-6-ketononatrienedioate + H2O <=> 2-Hydroxy-2,4-pentadienoate + Fumarate (R06789, EC 3.7.1.14). Catalysed by 2-hydroxy-6-oxonona-2,4-dienedioate hydrolase: mphC (AvCA6_15080).
7. 2-Hydroxy-2,4-pentadienoate <=> 4-Hydroxy-2-oxopentanoate. Reaction R02601 (mhpD, AvCA6_42150, xylJ, lapE), as in step 5 of module M00569.
8. 4-Hydroxy-2-oxopentanoate <=> Acetaldehyde. Reaction R00750 (xylK, mphE, AvCA6_42120, lapG), as in step 6 of module M00569.
9. Acetaldehyde <=> Acetyl-CoA. Reaction R00228 (xylQ, mhpF, AvCA6_42130, lapF), as in step 7 of module M00569.

Ectoine biosynthesis, aspartate => ectoine (module M00033, partly present):
1. L-Aspartate <=> 4-Phospho-L-aspartate. ATP + L-Aspartate <=> ADP + 4-Phospho-L-aspartate (R00480, EC 2.7.2.4). Catalysed by aspartate kinase: lysC (AvCA6_34450).
2. 4-Phospho-L-aspartate <=> L-Aspartate 4-semialdehyde. L-Aspartate 4-semialdehyde + Orthophosphate + NADP+ <=> 4-Phospho-L-aspartate + NADPH + H+ (R02291, EC 1.2.1.11). Catalysed by aspartate-semialdehyde dehydrogenase: asd (AvCA6_34250).
3. L-Aspartate 4-semialdehyde <=> L-2,4-Diaminobutanoate. L-Glutamate + L-Aspartate 4-semialdehyde <=> 2-Oxoglutarate + L-2,4-Diaminobutanoate (R06977, EC 2.6.1.76). Catalysed by diaminobutyrate-2-oxoglutarate transaminase: AvCA6_25640.
4. L-2,4-Diaminobutanoate <=> N(gamma)-Acetyldiaminobutyrate. Reaction R06978. No gene is listed for this step.
5. N(gamma)-Acetyldiaminobutyrate <=> Ectoine. Reaction R06979. No gene is listed for this step.

Dimethylsulfoniopropionate (DMSP) degradation, demethylation pathway, DMSP => methanethiol (module M00990, partly present):
1. S,S-Dimethyl-beta-propiothetin <=> 3-(Methylthio)propanoate. Reaction R10333. No gene is listed for this step.
2. 3-(Methylthio)propanoate <=> 3-(Methylthio)propanoyl-CoA. ATP + 3-(Methylthio)propanoate + CoA <=> AMP + Diphosphate + 3-(Methylthio)propanoyl-CoA (R10820, EC 6.2.1.44). Catalysed by 3-(methylthio)propionyl---CoA ligase: AvCA6_25250.
